# Mismatch repair - Bacillus thuringiensis serovar finitimus YBT-020
KEGG pathway btf03430
Organism: Bacillus thuringiensis serovar finitimus YBT-020 (Prokaryotes > Bacteria > Bacilli > Bacillus)
Derived from the reference map by orthology, which does not show that the pathway is active here.
Class: Genetic Information Processing > Replication and repair

DNA mismatch repair (MMR) is a highly conserved biological pathway that plays a key role in maintaining genomic stability. MMR corrects DNA mismatches generated during DNA replication, thereby preventing mutations from becoming permanent in dividing cells. MMR also suppresses homologous recombination and was recently shown to play a role in DNA damage signaling. Defects in MMR are associated with genome-wide instability, predisposition to certain types of cancer including HNPCC, resistance to certain chemotherapeutic agents, and abnormalities in meiosis and sterility in mammalian systems. The Escherichia coli MMR pathway has been extensively studied and is well characterized. In E. coli, the mismatch-activated MutS-MutL-ATP complex licenses MutH to incise the nearest unmethylated GATC sequence. UvrD and an exonuclease generate a gap. This gap is filled by pol III and DNA ligase. The GATC sites are then methylated by Dam. Several human MMR proteins have been identified based on their homology to E. coli MMR proteins. These include human homologs of MutS and MutL. Although E. coli MutS and MutL proteins are homodimers, human MutS and MutL homologs are heterodimers. The role of hemimethylated dGATC sites as a signal for strand discrimination is not conserved from E. coli to human. Human MMR is presumed to be nick-directed in vivo, and is thought to discriminate daughter and template strands using a strand-specific nick.

## Genes
YBT020_18475: DNA mismatch repair protein MutS [K03555]
YBT020_17100: MutS family protein, putative [K07456]
YBT020_22375: recombination and DNA strand exchange inhibitor protein [K07456]
mutL (YBT020_18470): DNA mismatch repair protein [K03572]
YBT020_01560: ATP-dependent DNA helicase PcrA [K03657; EC 5.6.2.4]
YBT020_05775: helicase, UvrD/Rep family protein [K03657; EC 5.6.2.4]
YBT020_06790: ATP-dependent DNA helicase [K03657; EC 5.6.2.4]
YBT020_14040: UvrD/Rep helicase family protein [K03657; EC 5.6.2.4]
YBT020_28024: helicase, UvrD/Rep family protein [K03657; EC 5.6.2.4]
xseA (YBT020_20630): exodeoxyribonuclease VII large subunit [K03601; EC 3.1.11.6]
YBT020_20625: exodeoxyribonuclease VII small subunit [K03602; EC 3.1.11.6]
YBT020_21720: single-stranded-DNA-specific exonuclease RecJ [K07462; EC 3.1.-.-]
YBT020_11185: single-stranded DNA-binding protein [K03111]
YBT020_27310: single-stranded DNA-binding protein [K03111]
dnaE (YBT020_22640): DNA polymerase III DnaE [K02337; EC 2.7.7.7]
YBT020_18720: DNA polymerase III subunit alpha, Gram-positive type [K03763; EC 2.7.7.7]
YBT020_18735: DNA polymerase III subunit alpha, Gram-positive type [K03763; EC 2.7.7.7]
YBT020_00015: DNA polymerase III subunit beta [K02338; EC 2.7.7.7]
YBT020_13455: DNA polymerase III subunit beta [K02338; EC 2.7.7.7]
YBT020_29106: DNA polymerase III subunit beta [K02338; EC 2.7.7.7]
YBT020_00095: DNA polymerase III subunits gamma and tau [K02343; EC 2.7.7.7]
YBT020_28034: DNA polymerase III subunits gamma and tau [K02343; EC 2.7.7.7]
holA (YBT020_21295): DNA polymerase III subunit delta [K02340; EC 2.7.7.7]
holA (YBT020_29161): DNA polymerase III subunit delta [K02340; EC 2.7.7.7]
YBT020_00140: DNA polymerase III subunit delta' [K02341; EC 2.7.7.7]
YBT020_17685: DNA polymerase III subunit epsilon [K02342; EC 2.7.7.7]
ligA (YBT020_01565): NAD-dependent DNA ligase LigA [K01972; EC 6.5.1.2]
